# Cardiolipin Biosynthesis CL(16:1(9Z)/22:5(7Z,10Z,13Z,16Z,19Z)/22:5(7Z,10Z,13Z,16Z,19Z)/18:1(11Z)) (SMP0027885, PW028762)

Organism: Homo sapiens
Category: Metabolite Pathway / Metabolic

## Description
Cardiolipin (CL) is an important component of the inner mitochondrial membrane where it constitutes about 20% of the total lipid composition. It is essential for the optimal function of numerous enzymes that are involved in mitochondrial energy metabolism. (Wikipedia) Cardiolipin biosynthesis occurs mainly in the mitochondria, but there also exists an alternative synthesis route for CDP-diacylglycerol that takes place in the endoplasmic reticulum. This second route may supplement this pathway. All membrane-localized enzymes are coloured dark green in the image. First, dihydroxyacetone phosphate (or glycerone phosphate) from glycolysis is used by the cytosolic enzyme glycerol-3-phosphate dehydrogenase [NAD(+)] to synthesize sn-glycerol 3-phosphate. Second, the mitochondrial outer membrane enzyme glycerol-3-phosphate acyltransferase esterifies an acyl-group to the sn-1 position of sn-glycerol 3-phosphate to form 1-acyl-sn-glycerol 3-phosphate (lysophosphatidic acid or LPA). Third, the enzyme 1-acyl-sn-glycerol-3-phosphate acyltransferase converts LPA into phosphatidic acid (PA or 1,2-diacyl-sn-glycerol 3-phosphate) by esterifying an acyl-group to the sn-2 position of the glycerol backbone. PA is then transferred to the inner mitochondrial membrane to continue cardiolipin synthesis. Fourth, magnesium-dependent phosphatidate cytidylyltransferase catalyzes the conversion of PA into CDP-diacylglycerol. Fifth, CDP-diacylglycerol--glycerol-3-phosphate 3-phosphatidyltransferase synthesizes phosphatidylglycerophosphate (PGP). Sixth, phosphatidylglycerophosphatase and protein-tyrosine phosphatase dephosphorylates PGP to form phosphatidylglycerol (PG). Last, cardiolipin synthase catalyzes the synthesis of cardiolipin by transferring a phosphatidyl group from a second CDP-diacylglycerol to PG. It requires a divalent metal cation cofactor.

## Reactions and transport
1. NADH + Dihydroxyacetone phosphate + Hydrogen Ion => NAD + Glycerol 3-phosphate; enzyme: Glycerol-3-phosphate dehydrogenase [NAD(+)], cytoplasmic (GPD1)
2. Palmitoleyl-CoA + Glycerol 3-phosphate => Coenzyme A + LPA(16:1(9Z)/0:0); enzyme: Glycerol-3-phosphate acyltransferase 1, mitochondrial (GPAM)
3. Clupanodonoyl-CoA + LPA(16:1(9Z)/0:0) => Coenzyme A + PA(16:1(9Z)/22:5(7Z,10Z,13Z,16Z,19Z)); enzyme: 1-acyl-sn-glycerol-3-phosphate acyltransferase epsilon (AGPAT5)
4. PA(16:1(9Z)/22:5(7Z,10Z,13Z,16Z,19Z)) + Cytidine triphosphate => Pyrophosphate + CDP-DG(16:1(9Z)/22:5(7Z,10Z,13Z,16Z,19Z)); enzyme: Phosphatidate cytidylyltransferase 2 (CDS2); EC 2.7.7.41
5. Glycerol 3-phosphate + CDP-DG(16:1(9Z)/22:5(7Z,10Z,13Z,16Z,19Z)) => Cytidine monophosphate + PGP(16:1(9Z)/22:5(7Z,10Z,13Z,16Z,19Z)); enzyme: CDP-diacylglycerol--glycerol-3-phosphate 3-phosphatidyltransferase, mitochondrial (PGS1); EC 2.7.8.5
6. PGP(16:1(9Z)/22:5(7Z,10Z,13Z,16Z,19Z)) + Water => PG(16:1(9Z)/22:5(7Z,10Z,13Z,16Z,19Z)) + Phosphate; enzyme: Phosphatidylglycerophosphatase and protein-tyrosine phosphatase 1 (PTPMT1)
7. CDP-DG(22:5(7Z,10Z,13Z,16Z,19Z)/18:1(11Z)) + PG(16:1(9Z)/22:5(7Z,10Z,13Z,16Z,19Z)) => Cytidine monophosphate + CL(16:1(9Z)/22:5(7Z,10Z,13Z,16Z,19Z)/22:5(7Z,10Z,13Z,16Z,19Z)/18:1(11Z)); enzyme: Cardiolipin synthase (CRLS1)

## Linked pathways
Glycolysis via Dihydroxyacetone phosphate

## Proteins
Phosphatidate cytidylyltransferase 2 (CDS2, O95674); Cardiolipin synthase (CRLS1, Q9UJA2); CDP-diacylglycerol--glycerol-3-phosphate 3-phosphatidyltransferase, mitochondrial (PGS1, Q32NB8); Glycerol-3-phosphate acyltransferase 1, mitochondrial (GPAM, Q9HCL2); Glycerol-3-phosphate dehydrogenase [NAD(+)], cytoplasmic (GPD1, P21695); Phosphatidylglycerophosphatase and protein-tyrosine phosphatase 1 (PTPMT1, Q8WUK0); 1-acyl-sn-glycerol-3-phosphate acyltransferase epsilon (AGPAT5, Q9NUQ2)

## Metabolites
CDP-DG(16:1(9Z)/22:5(7Z,10Z,13Z,16Z,19Z)); CDP-DG(22:5(7Z,10Z,13Z,16Z,19Z)/18:1(11Z)); CL(16:1(9Z)/22:5(7Z,10Z,13Z,16Z,19Z)/22:5(7Z,10Z,13Z,16Z,19Z)/18:1(11Z)); Clupanodonoyl-CoA; Coenzyme A; Cytidine monophosphate; Cytidine triphosphate; Dihydroxyacetone phosphate; Glycerol 3-phosphate; Hydrogen Ion; LPA(16:1(9Z)/0:0); NAD; NADH; PA(16:1(9Z)/22:5(7Z,10Z,13Z,16Z,19Z)); PG(16:1(9Z)/22:5(7Z,10Z,13Z,16Z,19Z)); PGP(16:1(9Z)/22:5(7Z,10Z,13Z,16Z,19Z)); Palmitoleyl-CoA; Phosphate; Pyrophosphate; Water

## References
PMID 16678169, PMID 21173190, PMID 22409430, PMID 18238778, PMID 16460752, PMID 24549054, PMID 7772607, PMID 14702039, PMID 17974005